# Sulfur metabolism - Mycobacterium canettii CIPT 140070008
KEGG pathway mcv00920
Organism: Mycobacterium canettii CIPT 140070008 (Prokaryotes > Bacteria > Actinomycetota > Mycobacterium)
Genes are placed on KEGG's reference pathway by orthology. The organism may not use every step.
Class: Metabolism > Energy metabolism

Assimilatory sulfate reduction, sulfate => H2S (module M00176, complete in this genome):
Step 1: Sulfate <=> Adenylyl sulfate. ATP + Sulfate <=> Diphosphate + Adenylyl sulfate (R00529, EC 2.7.7.4). Catalysed by bifunctional enzyme CysN/CysC: BN43_30366; sulfate adenylyltransferase subunit 2: cysD (BN43_30365).
Step 2: Adenylyl sulfate => 3'-Phosphoadenylyl sulfate. ATP + Adenylyl sulfate <=> ADP + 3'-Phosphoadenylyl sulfate (R00509, EC 2.7.1.25). Catalysed by bifunctional enzyme CysN/CysC: BN43_30366.
Step 3: 3'-Phosphoadenylyl sulfate => Sulfite. Thioredoxin + 3'-Phosphoadenylyl sulfate <=> Thioredoxin disulfide + Sulfite + Adenosine 3',5'-bisphosphate (R02021, EC 1.8.4.8). Catalysed by phosphoadenosine phosphosulfate reductase: cysH (BN43_40039).
Step 4: Sulfite <=> Hydrogen sulfide. Hydrogen sulfide + 6 Oxidized ferredoxin + 3 H2O <=> Sulfite + 6 Reduced ferredoxin + 6 H+ (R00859, EC 1.8.7.1). Catalysed by sulfite reductase (ferredoxin): sirA (BN43_40038).

Cysteine biosynthesis, serine => cysteine (module M00021, complete in this genome):
Step 1: L-Serine => O-Acetyl-L-serine. L-Serine + Acetyl-CoA <=> O-Acetyl-L-serine + CoA (R00586, EC 2.3.1.30). Catalysed by serine O-acetyltransferase: cysE (BN43_31596).
Step 2: O-Acetyl-L-serine + Hydrogen sulfide => L-Cysteine. O-Acetyl-L-serine + Hydrogen sulfide <=> L-Cysteine + Acetate (R00897, EC 2.5.1.47). Catalysed by cysteine synthase: cysK (BN43_31595).

Further reactions:
* 3'-Phosphoadenylyl sulfate => Adenylyl sulfate. 3'-Phosphoadenylyl sulfate + H2O <=> Adenylyl sulfate + Orthophosphate (R00508, EC 3.1.3.7). Catalysed by 3'(2'), 5'-bisphosphate nucleotidase: cysQ (BN43_31348); bifunctional oligoribonuclease and PAP phosphatase NrnA: BN43_40527.
* Sulfite => Sulfate. Sulfite + Oxygen + H2O <=> Sulfate + Hydrogen peroxide (R00533, EC 1.8.3.1). Catalysed by sulfite oxidase: BN43_30891.
* O-Succinyl-L-homoserine + Hydrogen sulfide => Succinate + L-Homocysteine. O-Succinyl-L-homoserine + Hydrogen sulfide <=> L-Homocysteine + Succinate (R01288, EC 2.5.1.48, 2.5.1.-). Catalysed by cystathionine gamma-synthase: metB (BN43_30133); O-succinylhomoserine sulfhydrylase: metZ (BN43_10424).
* Hydrogen sulfide => Polysulfide. n Hydrogen sulfide + n Quinone <=> Polysulfide + n Hydroquinone (R10152, EC 1.8.5.4). Catalysed by sulfide:quinone oxidoreductase: BN43_10366.
* Methanethiol => Dimethyl sulfide. S-Adenosyl-L-methionine + Methanethiol <=> S-Adenosyl-L-homocysteine + Dimethyl sulfide (R11546, EC 2.1.1.334). Catalysed by methanethiol S-methyltransferase: BN43_60247.
* Thiosulfate => Sulfite. Thiosulfate + Cyanide ion <=> Sulfite + Thiocyanate (R01931, EC 2.8.1.1). Catalysed by thiosulfate/3-mercaptopyruvate sulfurtransferase: cysA (BN43_20258), sseB (BN43_31532), sseA (BN43_60298).
* L-Homoserine => O-Succinyl-L-homoserine. Succinyl-CoA + L-Homoserine <=> CoA + O-Succinyl-L-homoserine (R01777, EC 2.3.1.46). Catalysed by homoserine O-acetyltransferase/O-succinyltransferase: metX (BN43_60364).

Other genes on the map:
* subI (BN43_40050): Putative sulfate-binding lipoprotein SubI [K23163]
* cysT (BN43_40049): Putative sulfate-transport integral membrane protein ABC transporter CysT [K02046]
* cysW (BN43_40048): Putative sulfate-transport integral membrane protein ABC transporter CysW [K02047]
* cysA (BN43_40047): Putative sulfate-transport ATP-binding protein ABC transporter CysA1 [K02045; EC 7.3.2.3]

Modules complete in this genome:
* Cysteine biosynthesis, serine => cysteine (M00021)
* Assimilatory sulfate reduction, sulfate => H2S (M00176)
